DF (cumbof/muODE): glyoxylate cycle
Organism: an organism or community that the file does not name
9 reactions and 1 gene.

reaction | equation | compartment | EC | gene rule | PMID
rxn00248_c0: (S)-malate:NAD+ oxidoreductase | NAD + L-Malate <-> H+ + NADH + Oxaloacetate | cytosol | 1.1.1.37 | - | -
rxn00973_c0: citrate hydroxymutase | Citrate <-> Isocitrate | cytosol | 4.2.1.3 | CP102279_1_2829 | -
rxn01388_c0: isocitrate hydro-lyase (cis-aconitate-forming) | Isocitrate <-> H2O + cis-Aconitate | cytosol | 4.2.1.3 | CP102279_1_2829 | -
rxn00974_c0: citrate hydro-lyase (cis-aconitate-forming) | Citrate <-> H2O + cis-Aconitate | cytosol | 4.2.1.3 | CP102279_1_2829 | -
rxn15280_c0: isocitrate hydro-lyase (cis-aconitate-forming) | D-threo-Isocitric acid <-> H2O + cis-Aconitate | cytosol | 4.2.1.3 | CP102279_1_2829 | -
rxn15281_c0: isocitrate hydro-lyase (cis-aconitate-forming) | D-erythro-Isocitric acid <-> H2O + cis-Aconitate | cytosol | 4.2.1.3 | CP102279_1_2829 | -
rxn02459_c0: 3-(3,5-Diiodo-4-hydroxyphenyl)lactate:NAD+ oxidoreductase | NAD + 3-(3,5-Diiodo-4-hydroxyphenyl)lactate <-> H+ + NADH + 3,5-Diiodo-4-hydroxyphenylpyruvate | cytosol | 1.1.1.37 | - | -
rxn15171_c0: citrate hydroxymutase | Citrate <-> D-threo-Isocitric acid | cytosol | 4.2.1.3 | CP102279_1_2829 | -
rxn15172_c0: citrate hydroxymutase | Citrate <-> D-erythro-Isocitric acid | cytosol | 4.2.1.3 | CP102279_1_2829 | -